Fatty acid synthesis in an organism or community that the file does not name
Subsystem of SRR9220014.asm1 (Gibbons-Lab/2021_microbiome_course_data), a genome-scale metabolic model of an organism or community that the file does not name. It holds 4 reactions and 7 genes.
The model file names no subsystems; reactions are grouped by the subsystem or pathway that their identifiers have in BiGG, VMH, KEGG or MetaCyc, so a group may be only a fragment of its pathway.

reaction | equation | compartment | EC | gene rule | PMID
Fatty acid biosynthesis (n-C14:1) | Dodecanoyl-ACP (n-C12:0ACP) + 2 H+ + Malonyl-[acyl-carrier protein] + Nicotinamide adenine dinucleotide phosphate - reduced → Acyl carrier protein + CO2 + H2O + Nicotinamide adenine dinucleotide phosphate + Cis-tetradec-7-enoyl-[acyl-carrier protein] (n-C14:1) | cytosol | - | (k141_123_66 and k141_123_69 and k141_2383_351) or (k141_123_66 and k141_123_67 and k141_123_69 and k141_2383_351) | -
B-ketoacyl synthetase (octadecanoate) | Acetyl-CoA + 23 H+ + 8 Malonyl CoA + 16 Nicotinamide adenine dinucleotide phosphate - reduced → 8 CO2 + 9 Coenzyme A + 7 H2O + 16 Nicotinamide adenine dinucleotide phosphate + Octadecanoate (n-C18:0) | cytosol | 2.3.1.41 | (k141_123_65 and k141_123_66 and k141_123_67 and k141_123_69 and k141_1574_130) or (k141_123_65 and k141_123_66 and k141_123_67 and k141_123_69 and k141_2383_351 and k141_629_351) | -
B-ketoacyl synthetase (n-C18:1) | Acetyl-CoA + 22 H+ + 8 Malonyl CoA + 15 Nicotinamide adenine dinucleotide phosphate - reduced → 8 CO2 + 9 Coenzyme A + 7 H2O + 15 Nicotinamide adenine dinucleotide phosphate + Octadecenoate (n-C18:1) | cytosol | - | (k141_123_65 and k141_123_66 and k141_123_67 and k141_123_69 and k141_1574_130) or (k141_123_65 and k141_123_66 and k141_123_67 and k141_123_69 and k141_2383_351 and k141_629_351) | -
B-ketoacyl synthetase (n-C16:1) | Acetyl-CoA + 19 H+ + 7 Malonyl CoA + 13 Nicotinamide adenine dinucleotide phosphate - reduced → 7 CO2 + 8 Coenzyme A + 6 H2O + Hexadecenoate (n-C16:1) + 13 Nicotinamide adenine dinucleotide phosphate | cytosol | - | (k141_123_65 and k141_123_66 and k141_123_67 and k141_123_69 and k141_1574_130) or (k141_123_65 and k141_123_66 and k141_123_67 and k141_123_69 and k141_2383_351 and k141_629_351) | -

Genes: k141_123_66, k141_123_69, k141_2383_351, k141_123_67, k141_123_65, k141_1574_130, k141_629_351